One subsystem of 1891207.3 (emmamglass/ProbioticsAndWomensHealth), a genome-scale metabolic model of Thaumasiovibrio subtropicus: 5 reactions and 9 genes.
The model file names no subsystems; reactions are grouped by the subsystem or pathway that their identifiers have in BiGG, VMH, KEGG or MetaCyc, so a group may be only a fragment of its pathway.
Identifiers like pgb:H744_1c0202 are KEGG genes, often of other species, which seem to stand in for this genome's matching genes.

1. (R)-Prunasin beta-D-glucohydrolase, EC 3.2.1.118
   H2O + (R)-Prunasin <=> Mandelonitrile + ALPHA-D-GLUCOSE  (cytosol)
   Genes: pgb:H744_1c0202 or mfol:DXT68_14260 or ssan:NX02_28705 or pgb:H744_1c0192 or noa:BKM31_32915 or now:GBF35_11770 or pgb:H744_1c0205

2. amygdalin beta-glucosidase, EC 3.2.1.117
   (R)-Prunasin + ALPHA-D-GLUCOSE <=> (R)-Amygdalin + H2O  (cytosol)
   Genes: pgb:H744_1c0202 or mfol:DXT68_14260 or ssan:NX02_28705 or pgb:H744_1c0192 or noa:BKM31_32915 or now:GBF35_11770 or pgb:H744_1c0205

3. (5-Glutamyl)-peptide:amino-acid 5-glutamyltransferase, EC 2.3.2.2
   L-3-Cyanoalanine + L-Glutamate <=> gamma-Glutamyl-beta-cyanoalanine + H2O  (cytosol)
   Genes: ncu:F0U83_08265

4. alpha-Aminopropiononitrile aminohydrolase, EC 3.5.5.1
   alpha-Aminopropiononitrile + 2 H2O + H+ <=> NH3 + D-Alanine  (cytosol)
   Genes: mes:Meso_0079

5. gamma-Amino-gamma-cyanobutanoate aminohydrolase, EC 3.5.5.1
   4-Amino-4-cyanobutanoic acid + 2 H2O <=> NH3 + D-Glutamate  (cytosol)
   Genes: mes:Meso_0079

Genes: pgb:H744_1c0202, mfol:DXT68_14260, ssan:NX02_28705, pgb:H744_1c0192, noa:BKM31_32915, now:GBF35_11770, pgb:H744_1c0205, ncu:F0U83_08265, mes:Meso_0079

Subsystem: Cyanoamino acid metabolism